ec042 (PaulineGHG/aucomana): oleate biosynthesis IV (anaerobic)
Organism: an organism or community that the file does not name
14 reactions and 6 genes.

1. (3R)-3-Hydroxybutanoyl-[acyl-carrier-protein] hydro-lyase
   a (3R)-3-hydroxydodecanoyl-[acp] -> a (2E)-dodec-2-enoyl-[acp] + H2O  (cytosol)
   Genes: EC042_1039

2. RXN-16614
   a (2E)-dodec-2-enoyl-[acp] -> a (3Z)-dodec-3-enoyl-[acp]  (cytosol)
   Genes: EC042_1039

3. RXN-16615
   a (3Z)-dodec-3-enoyl-[acp] + a malonyl-[acp] + H+ -> a (5Z)-3-oxo-tetradec-5-enoyl-[acp] + a soluble [acyl-carrier protein] + CO2  (cytosol)
   Genes: (EC042_1165) or (EC042_1161) or (EC042_2564)

4. RXN-16616
   a (5Z)-3-oxo-tetradec-5-enoyl-[acp] + NADPH + H+ -> a (3R,5Z)-3-hydroxy-tetradec-5-enoyl-[acp] + NADP+  (cytosol)
   Genes: EC042_1163

5. RXN-16619
   a (3R,5Z)-3-hydroxy-tetradec-5-enoyl-[acp] -> a (2E,5Z)-tetradeca-2,5-dienoyl-[acp] + H2O  (cytosol)
   Genes: EC042_1039

6. RXN-16620
   NADH + H+ + a (2E,5Z)-tetradeca-2,5-dienoyl-[acp] -> a (5Z)-tetradec-5-enoyl-[acp] + NAD+  (cytosol)
   Genes: EC042_1414

7. RXN-16621
   H+ + a (5Z)-tetradec-5-enoyl-[acp] + a malonyl-[acp] -> a (7Z)-3-oxo-hexadec-7-enoyl-[acp] + a soluble [acyl-carrier protein] + CO2  (cytosol)
   Genes: (EC042_1165) or (EC042_1161) or (EC042_2564)

8. RXN-16622
   a (7Z)-3-oxo-hexadec-7-enoyl-[acp] + NADPH + H+ -> a (3R,7Z)-3-hydroxy-hexadec-7-enoyl-[acp] + NADP+  (cytosol)
   Genes: EC042_1163

9. RXN-16623
   a (3R,7Z)-3-hydroxy-hexadec-7-enoyl-[acp] -> a (2E,7Z)-hexadeca-2,7-dienoyl-[acp] + H2O  (cytosol)
   Genes: EC042_1039

10. RXN-16624
   a (2E,7Z)-hexadeca-2,7-dienoyl-[acp] + NADH + H+ -> a (7Z)-hexadec-7-enoyl-[acp] + NAD+  (cytosol)
   Genes: EC042_1414

11. RXN-16625
   a (7Z)-hexadec-7-enoyl-[acp] + a malonyl-[acp] + H+ -> a (9Z)-3-oxo-octadec-9-enoyl-[acp] + a soluble [acyl-carrier protein] + CO2  (cytosol)
   Genes: (EC042_1165) or (EC042_1161) or (EC042_2564)

12. RXN-16626
   a (9Z)-3-oxo-octadec-9-enoyl-[acp] + NADPH + H+ -> a (3R,9Z)-3-hydroxy-octadec-9-enoyl-[acp] + NADP+  (cytosol)
   Genes: EC042_1163

13. RXN-16627
   a (3R,9Z)-3-hydroxy-octadec-9-enoyl-[acp] -> a (2E,9Z)-octadeca-2,9-dienoyl-[acp] + H2O  (cytosol)
   Genes: EC042_1039

14. RXN-16628
   a (2E,9Z)-octadeca-2,9-dienoyl-[acp] + NADH + H+ -> an oleoyl-[acp] + NAD+  (cytosol)
   Genes: EC042_1414

Genes: EC042_1039, EC042_1165, EC042_1161, EC042_2564, EC042_1163, EC042_1414